Pathway: Polyketide sugar unit biosynthesis - Enterococcus faecalis DENG1
KEGG pathway efn00523
Organism: Enterococcus faecalis DENG1 (Prokaryotes > Bacteria > Bacilli > Enterococcus)
The steps and any description are KEGG's general ones. This genome's genes are matched to them by orthology.
Class: Metabolism > Metabolism of terpenoids and polyketides

[dTDP-L-Rha biosynthesis, Glc-1P => dTDP-L-Rha (module M00793, complete in this genome)]
Step 1: D-Glucose 1-phosphate => dTDP-glucose. dTTP + D-Glucose 1-phosphate <=> Diphosphate + dTDP-glucose (R02328, EC 2.7.7.24). Catalysed by glucose-1-phosphate thymidylyltransferase: rfbA (DENG_02238).
Step 2: dTDP-glucose => dTDP-4-oxo-6-deoxy-D-glucose. dTDP-glucose <=> dTDP-4-oxo-6-deoxy-D-glucose + H2O (R06513, EC 4.2.1.46). Catalysed by dTDP-glucose 4,6-dehydratase: rfbB (DENG_02236).
Step 3: dTDP-4-oxo-6-deoxy-D-glucose <=> dTDP-4-dehydro-beta-L-rhamnose (R06514, EC 5.1.3.13). Catalysed by dTDP-4-dehydrorhamnose 3,5-epimerase: rfbC (DENG_02237).
Step 4: dTDP-4-dehydro-beta-L-rhamnose => dTDP-L-rhamnose. dTDP-L-rhamnose + NADP+ <=> dTDP-4-dehydro-beta-L-rhamnose + NADPH + H+ (R02777, EC 1.1.1.133). Catalysed by dTDP-4-dehydrorhamnose reductase: rfbD (DENG_02235).

[Modules complete in this genome]
* dTDP-L-Rha biosynthesis, Glc-1P => dTDP-L-Rha (M00793)
